L-arginine biosynthesis II (acetyl cycle) in an organism or community that the file does not name
Subsystem of agita_genomic (mishakula-group/Dechloromonas_agitata_GSM), a genome-scale metabolic model of an organism or community that the file does not name. It holds 9 reactions and 8 genes.

reaction | equation | compartment | EC | gene rule | PMID
CBPS: hydrogen-carbonate:L-glutamine amido-ligase (ADP-forming, carbamate-phosphorylating) | H2O-c0 + 2 ATP-c0 + L-Glutamine-c0 + H2CO3-c0 => Phosphate-c0 + 2 H+-c0 + 2 ADP-c0 + L-Glutamate-c0 + Carbamoylphosphate-c0 | cytosol | 6.3.5.5, 2.7.2.9 | NZ_KI912532_1_33370_30170 and NZ_KI912532_1_34528_33422 | -
ACGK: ATP:N-acetyl-L-glutamate 5-phosphotransferase | ATP-c0 + N-Acetyl-L-glutamate-c0 <=> ADP-c0 + n-acetylglutamyl-phosphate-c0 | cytosol | 2.7.2.8 | NZ_KI912532_1_1619350_1618481 | -
AGGPR: N-acetyl-L-glutamate-5-semialdehyde:NADP+ 5-oxidoreductase (phosphrylating) | Phosphate-c0 + NADP-c0 + 2-Acetamido-5-oxopentanoate-c0 <=> H+-c0 + NADPH-c0 + n-acetylglutamyl-phosphate-c0 | cytosol | 1.2.1.38 | NZ_KI912532_1_2503428_2502493 | -
OCBT: Carbamoyl-phosphate:L-ornithine carbamoyltransferase | Carbamoylphosphate-c0 + Ornithine-c0 => Phosphate-c0 + H+-c0 + Citrulline-c0 | cytosol | 2.1.3.3 | - | -
rxn01434_c0: L-Citrulline:L-aspartate ligase (AMP-forming) | ATP-c0 + L-Aspartate-c0 + Citrulline-c0 => PPi-c0 + 2 H+-c0 + AMP-c0 + L-Argininosuccinate-c0 | cytosol | 6.3.4.5 | NZ_KI912532_1_2081739_2082914 | -
rxn00802_c0: 2-(Nomega-L-arginino)succinate arginine-lyase (fumarate-forming) | L-Argininosuccinate-c0 <=> Fumarate-c0 + L-Arginine-c0 | cytosol | 4.3.2.1 | NZ_KI912532_1_1426874_1425516 | -
ACGS: acetyl-CoA:L-glutamate N-acetyltransferase | L-Glutamate-c0 + Acetyl-CoA-c0 => H+-c0 + CoA-c0 + N-Acetyl-L-glutamate-c0 | cytosol | 2.3.1.1 | NZ_KI912532_1_1700245_1701468 or NZ_KI912532_1_307724_306435 | -
ORNTAC: N2-Acetyl-L-ornithine:L-glutamate N-acetyltransferase | L-Glutamate-c0 + N-Acetylornithine-c0 => N-Acetyl-L-glutamate-c0 + Ornithine-c0 | cytosol | 2.3.1.35 | NZ_KI912532_1_1700245_1701468 | -
CBPSam: R07641 | NH3-c0 + 2 ATP-c0 + H2CO3-c0 => Phosphate-c0 + 2 H+-c0 + 2 ADP-c0 + Carbamoylphosphate-c0 | cytosol | 6.3.5.5, 2.7.2.9 | NZ_KI912532_1_33370_30170 and NZ_KI912532_1_34528_33422 | -